Reactions with no subsystem in Lactobacillus gasseri (part 2 of 2)
Subsystem of Lactobacillus gasseri strain AL5 (Tjmoutinho/Lactobacillus), a genome-scale metabolic model of Lactobacillus gasseri. It holds 243 reactions and 190 genes.

- NAD + 5beta-Cholestane-3alpha,7alpha,26-triol <-> NADH + H+ + 3alpha,7alpha-Dihydroxy-5beta-cholestan-26-al in the cytosol. rxn03282 (EC 1.1.1.1), encoded by 1596__SBML_DOT2SBML_DOT__peg_._1199 or 1596__SBML_DOT2SBML_DOT__peg_._1713 or 1596__SBML_DOT2SBML_DOT__peg_._1859 or 1596__SBML_DOT2SBML_DOT__peg_._1947 or 1596__SBML_DOT2SBML_DOT__peg_._1948.
- H2O + Brachiose -> 2 D-Glucose in the cytosol. Isomaltose 6-alpha-D-glucanohydrolase (EC 3.2.1.10), encoded by 1596__SBML_DOT2SBML_DOT__peg_._338.
- -> RNA transcription in the cytosol. RNA transcription, encoded by 1596__SBML_DOT2SBML_DOT__peg_._122 and 1596__SBML_DOT2SBML_DOT__peg_._183 and 1596__SBML_DOT2SBML_DOT__peg_._184 and 1596__SBML_DOT2SBML_DOT__peg_._405 and 1596__SBML_DOT2SBML_DOT__peg_._406 and 1596__SBML_DOT2SBML_DOT__peg_._438 and 1596__SBML_DOT2SBML_DOT__peg_._892 and 1596__SBML_DOT2SBML_DOT__peg_._923 and 1596__SBML_DOT2SBML_DOT__peg_._988.
- CTP + 1,2-didodecanoyl-sn-glycerol 3-phosphate <-> PPi + H+ + CDP-1,2-didodecanoylglycerol in the cytosol. CDP-diacylglycerol synthetase (n-C12:0) (EC 2.7.7.41), encoded by 1596__SBML_DOT2SBML_DOT__peg_._918.
- alpha-D-Hexose 1-phosphate <-> alpha-D-Hexose 6-phosphate in the cytosol. alpha-D-Hexose 1-phosphate 1,6-phosphomutase (EC 5.4.2.2), encoded by 1596__SBML_DOT2SBML_DOT__peg_._341.
- NAD + Formaldehyde + Mycothiol <-> NADH + H+ + S-Formylmycothiol in the cytosol. formaldehyde:NAD+ oxidoreductase (mycothiol-formylating) (EC 1.2.1.-, 1.2.1.66), encoded by 1596__SBML_DOT2SBML_DOT__peg_._1027.
- H2O + Ala-Leu -> L-Alanine + L-Leucine in the cytosol. aminopeptidase (EC 3.4.13.18), encoded by 1596__SBML_DOT2SBML_DOT__peg_._747 or 1596__SBML_DOT2SBML_DOT__peg_._858.
- 24 CDPglycerol + Diglucosyl-1,2 diisotetradecanoylglycerol <-> 24 CMP + 24 H+ + Isotetradecanoyllipoteichoic acid (n=24), linked, unsubstituted in the cytosol. isotetradecanoyl-lipoteichoic acid synthesis (n=24), linked, unsubstituted (EC 2.7.8.12), encoded by 1596__SBML_DOT2SBML_DOT__peg_._1679.
- 24 ATP + 24 D-Alanine + Isotetradecanoyllipoteichoic acid (n=24), linked, unsubstituted -> 24 PPi + 24 AMP + 48 H+ + Isotetradecanoyllipoteichoic acid (n=24), linked, D-alanine substituted in the cytosol. isotetradecanoyl-lipoteichoic acid synthesis (n=24), unlinked, D-alanine substituted, encoded by 1596__SBML_DOT2SBML_DOT__peg_._17 or 1596__SBML_DOT2SBML_DOT__peg_._18.
- 24 UDP-glucose + Isotetradecanoyllipoteichoic acid (n=24), linked, unsubstituted <-> 24 UDP + Isotetradecanoyllipoteichoic acid (n=24), linked, glucose substituted in the cytosol. isotetradecanoyl-lipoteichoic acid synthesis (n=24), linked, glucose substituted (EC 2.4.1.52), encoded by 1596__SBML_DOT2SBML_DOT__peg_._1686.
- NAD + Secondary alcohol <-> NADH + H+ + Ketone in the cytosol. Secondary_alcohol:NAD+ oxidoreductase (EC 1.1.1.1), encoded by 1596__SBML_DOT2SBML_DOT__peg_._1199 or 1596__SBML_DOT2SBML_DOT__peg_._1713 or 1596__SBML_DOT2SBML_DOT__peg_._1859 or 1596__SBML_DOT2SBML_DOT__peg_._1947 or 1596__SBML_DOT2SBML_DOT__peg_._1948.
- -> Protein biosynthesis in the cytosol. Protein biosynthesis, encoded by (1596__SBML_DOT2SBML_DOT__peg_._1551 or 1596__SBML_DOT2SBML_DOT__peg_._474) and 1596__SBML_DOT2SBML_DOT__peg_._1076 and 1596__SBML_DOT2SBML_DOT__peg_._123 and 1596__SBML_DOT2SBML_DOT__peg_._1258 and 1596__SBML_DOT2SBML_DOT__peg_._130 and 1596__SBML_DOT2SBML_DOT__peg_._132 and 1596__SBML_DOT2SBML_DOT__peg_._1333 and 1596__SBML_DOT2SBML_DOT__peg_._1334 and 1596__SBML_DOT2SBML_DOT__peg_._135 and 1596__SBML_DOT2SBML_DOT__peg_._1359 and 1596__SBML_DOT2SBML_DOT__peg_._1383 and 1596__SBML_DOT2SBML_DOT__peg_._1391 and 1596__SBML_DOT2SBML_DOT__peg_._1556 and 1596__SBML_DOT2SBML_DOT__peg_._1557 and 1596__SBML_DOT2SBML_DOT__peg_._1572 and 1596__SBML_DOT2SBML_DOT__peg_._1573 and 1596__SBML_DOT2SBML_DOT__peg_._1580 and 1596__SBML_DOT2SBML_DOT__peg_._1668 and 1596__SBML_DOT2SBML_DOT__peg_._1669 and 1596__SBML_DOT2SBML_DOT__peg_._1670 and 1596__SBML_DOT2SBML_DOT__peg_._1862 and 1596__SBML_DOT2SBML_DOT__peg_._302 and 1596__SBML_DOT2SBML_DOT__peg_._325 and 1596__SBML_DOT2SBML_DOT__peg_._329 and 1596__SBML_DOT2SBML_DOT__peg_._386 and 1596__SBML_DOT2SBML_DOT__peg_._398 and 1596__SBML_DOT2SBML_DOT__peg_._403 and 1596__SBML_DOT2SBML_DOT__peg_._408 and 1596__SBML_DOT2SBML_DOT__peg_._409 and 1596__SBML_DOT2SBML_DOT__peg_._411 and 1596__SBML_DOT2SBML_DOT__peg_._412 and 1596__SBML_DOT2SBML_DOT__peg_._413 and 1596__SBML_DOT2SBML_DOT__peg_._414 and 1596__SBML_DOT2SBML_DOT__peg_._415 and 1596__SBML_DOT2SBML_DOT__peg_._416 and 1596__SBML_DOT2SBML_DOT__peg_._417 and 1596__SBML_DOT2SBML_DOT__peg_._418 and 1596__SBML_DOT2SBML_DOT__peg_._419 and 1596__SBML_DOT2SBML_DOT__peg_._420 and 1596__SBML_DOT2SBML_DOT__peg_._421 and 1596__SBML_DOT2SBML_DOT__peg_._422 and 1596__SBML_DOT2SBML_DOT__peg_._423 and 1596__SBML_DOT2SBML_DOT__peg_._424 and 1596__SBML_DOT2SBML_DOT__peg_._425 and 1596__SBML_DOT2SBML_DOT__peg_._426 and 1596__SBML_DOT2SBML_DOT__peg_._427 and 1596__SBML_DOT2SBML_DOT__peg_._428 and 1596__SBML_DOT2SBML_DOT__peg_._429 and 1596__SBML_DOT2SBML_DOT__peg_._430 and 1596__SBML_DOT2SBML_DOT__peg_._431 and 1596__SBML_DOT2SBML_DOT__peg_._435 and 1596__SBML_DOT2SBML_DOT__peg_._436 and 1596__SBML_DOT2SBML_DOT__peg_._437 and 1596__SBML_DOT2SBML_DOT__peg_._439 and 1596__SBML_DOT2SBML_DOT__peg_._444 and 1596__SBML_DOT2SBML_DOT__peg_._445 and 1596__SBML_DOT2SBML_DOT__peg_._459 and 1596__SBML_DOT2SBML_DOT__peg_._460 and 1596__SBML_DOT2SBML_DOT__peg_._478 and 1596__SBML_DOT2SBML_DOT__peg_._482 and 1596__SBML_DOT2SBML_DOT__peg_._543 and 1596__SBML_DOT2SBML_DOT__peg_._581 and 1596__SBML_DOT2SBML_DOT__peg_._588 and 1596__SBML_DOT2SBML_DOT__peg_._856 and 1596__SBML_DOT2SBML_DOT__peg_._857 and 1596__SBML_DOT2SBML_DOT__peg_._872 and 1596__SBML_DOT2SBML_DOT__peg_._879 and 1596__SBML_DOT2SBML_DOT__peg_._898 and 1596__SBML_DOT2SBML_DOT__peg_._901 and 1596__SBML_DOT2SBML_DOT__peg_._913 and 1596__SBML_DOT2SBML_DOT__peg_._971 and 1596__SBML_DOT2SBML_DOT__peg_._972 and 1596__SBML_DOT2SBML_DOT__peg_._979 and 1596__SBML_DOT2SBML_DOT__peg_._985 and 1596__SBML_DOT2SBML_DOT__peg_._986.
- CTP + 1,2-dihexadec-9-enoyl-sn-glycerol 3-phosphate <-> PPi + H+ + CDP-1,2-dihexadec-9-enoylglycerol in the cytosol. CDP-diacylglycerol synthetase (n-C16:1) (EC 2.7.7.41), encoded by 1596__SBML_DOT2SBML_DOT__peg_._918.
- CTP + 1,2-dianteisopentadecanoyl-sn-glycerol 3-phosphate <-> PPi + H+ + CDP-1,2-dianteisopentadecanoylglycerol in the cytosol. anteisopentadecanoyl-phosphatidate cytidylyltransferase (EC 2.7.7.41), encoded by 1596__SBML_DOT2SBML_DOT__peg_._918.
- 5 H2O + Dextrin -> 6 D-Glucose in the cytosol. Maltodextrin glucosidase (dextrin), encoded by 1596__SBML_DOT2SBML_DOT__peg_._338.
- UDP-glucosamine <-> UDP-galactosamine in the cytosol. UDPglucosamine 4-epimerase (EC 5.1.3.16), encoded by 1596__SBML_DOT2SBML_DOT__peg_._1488 or 1596__SBML_DOT2SBML_DOT__peg_._1489 or 1596__SBML_DOT2SBML_DOT__peg_._1705 or 1596__SBML_DOT2SBML_DOT__peg_._1706 or 1596__SBML_DOT2SBML_DOT__peg_._1707.
- H2O + Arbutin-6P <-> D-glucose-6-phosphate + Quinol in the cytosol. Arbutin 6-phosphate glucohydrolase (EC 3.2.1.86), encoded by 1596__SBML_DOT2SBML_DOT__peg_._1279 or 1596__SBML_DOT2SBML_DOT__peg_._1914 or 1596__SBML_DOT2SBML_DOT__peg_._310 or 1596__SBML_DOT2SBML_DOT__peg_._315 or 1596__SBML_DOT2SBML_DOT__peg_._321 or 1596__SBML_DOT2SBML_DOT__peg_._466 or 1596__SBML_DOT2SBML_DOT__peg_._635 or 1596__SBML_DOT2SBML_DOT__peg_._668.
- H2O + Salicin-6P -> D-glucose-6-phosphate + Saligenin in the cytosol. 6-phospho-beta-glucosidase, encoded by 1596__SBML_DOT2SBML_DOT__peg_._1279 or 1596__SBML_DOT2SBML_DOT__peg_._1914 or 1596__SBML_DOT2SBML_DOT__peg_._310 or 1596__SBML_DOT2SBML_DOT__peg_._315 or 1596__SBML_DOT2SBML_DOT__peg_._321 or 1596__SBML_DOT2SBML_DOT__peg_._466 or 1596__SBML_DOT2SBML_DOT__peg_._635 or 1596__SBML_DOT2SBML_DOT__peg_._668.
- H2O + 5-Hydroxyisourate -> CO2 + H+ + (R)-Allantoin in the cytosol. rxn04132, no gene assigned.
- L-Lactate + Menaquinone 8 -> Pyruvate + Menaquinol 8 in the cytosol. L-Lactate dehydrogenase (menaquinone) (EC 1.1.2.3), encoded by 1596__SBML_DOT2SBML_DOT__peg_._1692 or 1596__SBML_DOT2SBML_DOT__peg_._2 or 1596__SBML_DOT2SBML_DOT__peg_._392 or 1596__SBML_DOT2SBML_DOT__peg_._86 or 1596__SBML_DOT2SBML_DOT__peg_._961.
- 24 CDPglycerol + Diglucosyl-1,2 dianteisopentadecanoylglycerol <-> 24 CMP + 24 H+ + Anteisopentadecanoyllipoteichoic acid (n=24), linked, unsubstituted in the cytosol. anteisopentadecanoyl-lipoteichoic acid synthesis (n=24), linked, unsubstituted (EC 2.7.8.12), encoded by 1596__SBML_DOT2SBML_DOT__peg_._1679.
- 24 UDP-glucose + Anteisopentadecanoyllipoteichoic acid (n=24), linked, unsubstituted <-> 24 UDP + Anteisopentadecanoyllipoteichoic acid (n=24), linked, glucose substituted in the cytosol. anteisopentadecanoyl-lipoteichoic acid synthesis (n=24), linked, glucose substituted (EC 2.4.1.52), encoded by 1596__SBML_DOT2SBML_DOT__peg_._1686.
- 24 ATP + 24 D-Alanine + Anteisopentadecanoyllipoteichoic acid (n=24), linked, unsubstituted -> 24 PPi + 24 AMP + 47 H+ + Anteisopentadecanoyllipoteichoic acid (n=24), linked, D-alanine substituted in the cytosol. anteisopentadecanoyl-lipoteichoic acid synthesis (n=24), unlinked, D-alanine substituted, encoded by 1596__SBML_DOT2SBML_DOT__peg_._17 or 1596__SBML_DOT2SBML_DOT__peg_._18.
- ATP + Protein histidine <-> ADP + H+ + Protein N-pros-phosphohistidine in the cytosol. ATP:protein-L-histidine N(pi)-phosphotransferase (EC 2.7.13.1), encoded by 1596__SBML_DOT2SBML_DOT__peg_._1431 or 1596__SBML_DOT2SBML_DOT__peg_._553.
- CTP + 1,2-dioctadec-11-enoyl-sn-glycerol 3-phosphate <-> PPi + H+ + CDP-1,2-dioctadec-11-enoylglycerol in the cytosol. CDP-diacylglycerol synthetase (n-C18:1) (EC 2.7.7.41), encoded by 1596__SBML_DOT2SBML_DOT__peg_._918.
- CMP-N-acetylneuraminate + GM2 <-> CMP + H+ + GD2 in the cytosol. rxn06750 (EC 2.4.99.8), encoded by 1596__SBML_DOT2SBML_DOT__peg_._865.
- CTP + 1,2-dihexadecanoyl-sn-glycerol 3-phosphate <-> PPi + H+ + CDP-1,2-dihexadecanoylglycerol in the cytosol. CDP-diacylglycerol synthetase (n-C16:0) (EC 2.7.7.41), encoded by 1596__SBML_DOT2SBML_DOT__peg_._918.
- Isopentenyldiphosphate + pendp -> PPi + H+ + all-trans-Hexaprenyl diphosphate in the cytosol. PPTT (EC 2.5.1.-, 2.5.1.33), encoded by 1596__SBML_DOT2SBML_DOT__peg_._473.
- Isopentenyldiphosphate + all-trans-Hexaprenyl diphosphate -> PPi + H+ + all-trans-Heptaprenyl diphosphate in the cytosol. trans-hexaprenyltranstransferase (EC 2.5.1.-, 2.5.1.30), encoded by 1596__SBML_DOT2SBML_DOT__peg_._473.
- Isopentenyldiphosphate + all-trans-Heptaprenyl diphosphate -> PPi + H+ + Farnesylfarnesylgeraniol in the cytosol. rxn12008 (EC 2.5.1.-), no gene assigned.
- Protein serine <-> [Protein]-D-serine in the cytosol. [Protein]-L-serine epimerase (EC 5.1.1.16), encoded by 1596__SBML_DOT2SBML_DOT__peg_._551.
- ADP + ribose-5-phosphate <-> Phosphate + ADPribose in the cytosol. ADP:D-ribose-5-phosphate adenylyltransferase (EC 2.7.7.35), encoded by 1596__SBML_DOT2SBML_DOT__peg_._1688.
- 24 CDPglycerol + Diglucosyl-1,2 diisopentadecanoylglycerol <-> 24 CMP + 24 H+ + Isopentadecanoyllipoteichoic acid (n=24), linked, unsubstituted in the cytosol. isopentadecanoyl-lipoteichoic acid synthesis (n=24), linked, unsubstituted (EC 2.7.8.12), encoded by 1596__SBML_DOT2SBML_DOT__peg_._1679.
- 24 UDP-glucose + Isopentadecanoyllipoteichoic acid (n=24), linked, unsubstituted <-> 24 UDP + Isopentadecanoyllipoteichoic acid (n=24), linked, glucose substituted in the cytosol. isopentadecanoyl-lipoteichoic acid synthesis (n=24), linked, glucose substituted (EC 2.4.1.52), encoded by 1596__SBML_DOT2SBML_DOT__peg_._1686.
- 24 ATP + 24 D-Alanine + Isopentadecanoyllipoteichoic acid (n=24), linked, unsubstituted -> 24 PPi + 24 AMP + 48 H+ + Isopentadecanoyllipoteichoic acid (n=24), linked, D-alanine substituted in the cytosol. isopentadecanoyl-lipoteichoic acid synthesis (n=24), unlinked, D-alanine substituted, encoded by 1596__SBML_DOT2SBML_DOT__peg_._17 or 1596__SBML_DOT2SBML_DOT__peg_._18.
- CMP-N-acetylneuraminate + alpha-N-Acetylneuraminyl-2,3-beta-D-galactosyl-R <-> CMP + H+ + alpha-N-Acetylneuraminyl-2,8-alpha-N-acetylneuraminyl-2,3-beta-D- galactosyl-R in the cytosol. CMP-N-acetylneuraminate:alpha-N-acetylneuraminyl-2,3-beta-D-galactoside alpha-2,8-N-acetylneuraminyltransferase (EC 2.4.99.8), encoded by 1596__SBML_DOT2SBML_DOT__peg_._865.
- 3-Lysolecithin <-> 2-Lysolecithin in the cytosol. Lysolecithin 2,3-acylmutase (EC 5.4.1.1), encoded by 1596__SBML_DOT2SBML_DOT__peg_._1450.
- CTP + 1,2-diisopentadecanoyl-sn-glycerol 3-phosphate <-> PPi + H+ + CDP-1,2-diisopentadecanoylglycerol in the cytosol. isopentadecanoyl-phosphatidate cytidylyltransferase (EC 2.7.7.41), encoded by 1596__SBML_DOT2SBML_DOT__peg_._918.
- NAD + Dihydrolipoamide <-> NADH + H+ + Lipoamide in the cytosol. Dihydrolipoamide:NAD+ oxidoreductase (EC 1.8.1.4), encoded by 1596__SBML_DOT2SBML_DOT__peg_._1704.
- H2O + cellobiose 6-phoshate -> D-Glucose + D-glucose-6-phosphate in the cytosol. 6-phospho-beta-D-glucosyl-(1->4)-D-glucose 6-phosphoglucohydrolase (EC 3.2.1.86), encoded by (1596__SBML_DOT2SBML_DOT__peg_._1279 or 1596__SBML_DOT2SBML_DOT__peg_._1914 or 1596__SBML_DOT2SBML_DOT__peg_._310 or 1596__SBML_DOT2SBML_DOT__peg_._315 or 1596__SBML_DOT2SBML_DOT__peg_._321 or 1596__SBML_DOT2SBML_DOT__peg_._466 or 1596__SBML_DOT2SBML_DOT__peg_._635 or 1596__SBML_DOT2SBML_DOT__peg_._668) or (1596__SBML_DOT2SBML_DOT__peg_._1279 or 1596__SBML_DOT2SBML_DOT__peg_._1914 or 1596__SBML_DOT2SBML_DOT__peg_._310 or 1596__SBML_DOT2SBML_DOT__peg_._315 or 1596__SBML_DOT2SBML_DOT__peg_._321 or 1596__SBML_DOT2SBML_DOT__peg_._466 or 1596__SBML_DOT2SBML_DOT__peg_._635 or 1596__SBML_DOT2SBML_DOT__peg_._668).
- 24 CDPglycerol + Diglucosyl-1,2 dimyristoylglycerol <-> 24 CMP + 24 H+ + Myristoyllipoteichoic acid (n=24), linked, unsubstituted in the cytosol. myristoyl-lipoteichoic acid synthesis (n=24), linked, unsubstituted (EC 2.7.8.12), encoded by 1596__SBML_DOT2SBML_DOT__peg_._1679.
- 24 ATP + 24 D-Alanine + Myristoyllipoteichoic acid (n=24), linked, unsubstituted -> 24 PPi + 24 AMP + 50 H+ + Myristoyllipoteichoic acid (n=24), linked, D-alanine substituted in the cytosol. myristoyl-lipoteichoic acid synthesis (n=24), unlinked, D-alanine substituted, encoded by 1596__SBML_DOT2SBML_DOT__peg_._17 or 1596__SBML_DOT2SBML_DOT__peg_._18.
- 24 UDP-glucose + Myristoyllipoteichoic acid (n=24), linked, unsubstituted <-> 24 UDP + Myristoyllipoteichoic acid (n=24), linked, glucose substituted in the cytosol. myristoyl-lipoteichoic acid synthesis (n=24), linked, glucose substituted (EC 2.4.1.52), encoded by 1596__SBML_DOT2SBML_DOT__peg_._1686.
- ATP + NH3 + Undecaprenyl-diphospho-N-acetylmuramoyl--N-acetylglucosamine-L-ala-D-glu-meso-2-6-diaminopimeloyl-D-ala-D-ala -> ADP + Phosphate + H+ + Undecaprenyl-diphospho-N-acetylmuramoyl-(N-acetylglucosamine)-L-alanyl-D-glutaminyl-meso-2,6-diaminopimeloyl-D-alanyl-D-alanine in the cytosol. Undecaprenyl-diphospho-N-acetylmuramoyl-(N-acetylglucosamine)- (EC 6.3.1.2), encoded by 1596__SBML_DOT2SBML_DOT__peg_._1544.
- 45 CDPglycerol + N-Acetyl-beta-D-mannosaminyl-1,4-N-acetyl-D- glucosaminyldiphosphoundecaprenol <-> 45 CMP + 45 H+ + Prenol-45n teichoic acid in the cytosol. CDP-glycerol:poly(glycerophosphate) glycerophosphotransferase (EC 2.7.8.12), encoded by 1596__SBML_DOT2SBML_DOT__peg_._1679 and 1596__SBML_DOT2SBML_DOT__peg_._1679.
- 45 UDP-glucose + Prenol-45n teichoic acid <-> 45 UDP + Prenol-45n teichoic acid-glucose substituted in the cytosol. Poly(glycerol-phosphate) alpha-glucosyltransferase (EC 2.4.1.52), encoded by 1596__SBML_DOT2SBML_DOT__peg_._1686.
- 45 ATP + 45 D-Alanine + Prenol-45n teichoic acid -> 45 PPi + 45 AMP + 90 H+ + Prenol-45n teichoic acid-alanine substituted in the cytosol. D-alanine-poly(phosphoribitol) ligase (EC 6.1.1.13), encoded by (1596__SBML_DOT2SBML_DOT__peg_._17 or 1596__SBML_DOT2SBML_DOT__peg_._18) and 1596__SBML_DOT2SBML_DOT__peg_._20 and 1596__SBML_DOT2SBML_DOT__peg_._21.
- AMP + Triphosphate <-> ADP + PPi in the cytosol. adenylate kinase (Inorganic triphosphate), encoded by 1596__SBML_DOT2SBML_DOT__peg_._433.
- H2O + 5-Hydroxyisourate -> CO2 + H+ + Allantoin in the cytosol. rxn04133, no gene assigned.
- 24 CDPglycerol + Diglucosyl-1,2 dipalmitoylglycerol <-> 24 CMP + 24 H+ + Palmitoyllipoteichoic acid (n=24), linked, unsubstituted in the cytosol. palmitoyl-lipoteichoic acid synthesis (n=24), linked, unsubstituted (EC 2.7.8.12), encoded by 1596__SBML_DOT2SBML_DOT__peg_._1679.
- 24 UDP-glucose + Palmitoyllipoteichoic acid (n=24), linked, unsubstituted <-> 24 UDP + Palmitoyllipoteichoic acid (n=24), linked, glucose substituted in the cytosol. palmitoyl-lipoteichoic acid synthesis (n=24), linked, glucose substituted (EC 2.4.1.52), encoded by 1596__SBML_DOT2SBML_DOT__peg_._1686.
- 24 ATP + 24 D-Alanine + Palmitoyllipoteichoic acid (n=24), linked, unsubstituted -> 24 PPi + 24 AMP + 48 H+ + Palmitoyllipoteichoic acid (n=24), linked, D-alanine substituted in the cytosol. palmitoyl-lipoteichoic acid synthesis (n=24), unlinked, D-alanine substituted, encoded by 1596__SBML_DOT2SBML_DOT__peg_._17 or 1596__SBML_DOT2SBML_DOT__peg_._18.
- H2O2 + trdrd -> 2 H2O + trdox in the cytosol. hydrogen peroxide reductase (thioredoxin) (EC 1.11.1.-), encoded by Thioredoxin.
- CMP-N-acetylneuraminate + GM1 <-> CMP + H+ + GD1b in the cytosol. rxn06759 (EC 2.4.99.8), encoded by 1596__SBML_DOT2SBML_DOT__peg_._865.
- CTP + 1,2-ditetradecanoyl-sn-glycerol 3-phosphate <-> PPi + H+ + CDP-1,2-ditetradecanoylglycerol in the cytosol. CDP-diacylglycerol synthetase (n-C14:0) (EC 2.7.7.41), encoded by 1596__SBML_DOT2SBML_DOT__peg_._918.
- H2O + Adenosine 3-5-bisphosphate -> Phosphate + AMP in the cytosol. Adenosine 3',5'-bisphosphate 3'-phosphohydrolase (EC 3.1.3.7), no gene assigned.
- H+ + Glycerophosphoethanolamine + ocdca -> H2O + 2-Acyl-sn-glycero-3-phosphoethanolamine (n-C18:0) in the cytosol. Lysophospholipase L2 (2-acylglycerophosphoethanolamine, n-C18:0) (EC 3.1.1.5), no gene assigned.
- H+ + ocdca + 2-Acyl-sn-glycero-3-phosphoethanolamine (n-C18:0) -> H2O + phosphatidylethanolamine dioctadecanoyl in the cytosol. Phospholipase A1 (phosphatidylethanolamine, n-C18:0) (periplasm) (EC 3.1.1.32), no gene assigned.
- H+ + ocdca + Glycerophosphoglycerol -> H2O + 1-Acyl-sn-glycero-3-phosphoglycerol octadecanoyl in the cytosol. Lysophospholipase L1 (2-acylglycerophosphoglycerol, n-C18:0) (periplasm) (EC 3.1.1.5), no gene assigned.
- H+ + ocdca + 1-Acyl-sn-glycero-3-phosphoglycerol octadecanoyl -> H2O + Phosphatidylglycerol dioctadecanoyl in the cytosol. Phospholipase A2 (phosphatidylglycerol, n-C18:0) (periplasm) (EC 3.1.1.4), no gene assigned.
- 2 Phosphatidylglycerol dioctadecanoyl -> Glycerol + Stearoylcardiolipin (B. subtilis) in the cytosol. stearoyl-cardiolipin synthase, no gene assigned.
- O2 + 2-Octaprenyl-6-methoxyphenol -> H2O + 2-Octaprenyl-6-methoxy-1,4-benzoquinone in the cytosol. 2-octaprenyl-6-methoxyphenol hydroxylase, no gene assigned.
- H2O + 30 UDP-glucose + 30 UDP-N-acetyl-D-galactosamine -> 30 UDP + 30 H+ + 30 UMP + tcam in the cytosol. TECA4S, no gene assigned.
- O2 + 2 2-Octaprenylphenol -> 2 2-Octaprenyl-6-hydroxyphenol in the cytosol. 2-octaprenylphenol hydroxylase, no gene assigned.
- S-Adenosyl-L-methionine + Phospholipid olefinic fatty acid <-> S-Adenosyl-homocysteine + H+ + Phospholipid methylene fatty acid in the cytosol. S-Adenosyl-L-methionine:unsaturated-phospholipid methyltransferase (methenylating) (EC 2.1.1.16), encoded by 1596__SBML_DOT2SBML_DOT__peg_._172.
- S-Adenosyl-homocysteine + H+ + Menaquinone 7 -> S-Adenosyl-L-methionine + 2dmmq7 in the cytosol. S-adenosylmethione:2-demthylmenaquinone methyltransferase (menaquinone 7), no gene assigned.
- NADH + CO2 + PPi + H+ + 2dmmq7 -> NAD + 1-4-Dihydroxy-2-naphthoate + all-trans-Heptaprenyl diphosphate in the cytosol. 1,4-dihydroxy-2-naphthoate octaprenyltransferase, no gene assigned.
- 11-methyl-3-hydroxy-dodecanoyl-ACP -> H2O + 11-methyl-trans-dodec-2-enoyl-ACP in the cytosol. 11-methyl-3-hydroxy-dodecanoyl-ACP hydro-lyase (EC 4.2.1.0), no gene assigned.
- NADH + H+ + 11-methyl-trans-dodec-2-enoyl-ACP -> NAD + 11-methyl-dodecanoyl-ACP in the cytosol. 11-methyl-trans-dodec-2-enoyl-ACP:NAD+ oxidoreductase (A-specific) (EC 1.3.1.0), no gene assigned.
- Malonyl-acyl-carrierprotein- + 11-methyl-dodecanoyl-ACP -> CO2 + ACP + 13-methyl-3-oxo-tetra-decanoyl-ACP in the cytosol. 11-methyl-dodecanoyl-ACP:malonyl-[acyl-carrier-protein] C-acyltransferase (decarboxylating) (EC 2.3.1.0), no gene assigned.
- 8 H2O + 16 NADP + 7 CO2 + 7 ACP + Octadecanoyl-ACP -> 16 NADPH + 15 H+ + Acetoacetyl-ACP + 7 Malonyl-acyl-carrierprotein- in the cytosol. Fatty acid biosynthesis (n-C18:0), no gene assigned.
- Malonyl-acyl-carrierprotein- + 2-methylbutyryl-ACP -> CO2 + ACP + 4-methyl-3-oxo-hexanoyl-ACP in the cytosol. 4-methyl-3-oxo-hexanoyl-ACP:malonyl-[acyl-carrier-protein] C-acyltransferase (decarboxylating) (EC 2.3.1.0), no gene assigned.
- 2-Methylbutyryl-CoA + ACP -> CoA + H+ + 2-methylbutyryl-ACP in the cytosol. 2-methylbutanoyl-CoA:[acyl-carrier-protein] transferase (EC 2.3.1.0), no gene assigned.
- Isovaleryl-CoA + ACP -> CoA + H+ + isovaleryl-ACP in the cytosol. 3-methylbutanoyl-CoA:[acyl-carrier-protein] transferase (EC 2.3.1.0), no gene assigned.
- Malonyl-acyl-carrierprotein- + isovaleryl-ACP -> CO2 + ACP + 5-methyl-3-oxo-hexanoyl-ACP in the cytosol. 3-methylbutanoyl-ACP:malonyl-[acyl-carrier-protein] C-acyltransferase (decarboxylating) (EC 2.3.1.0), no gene assigned.
- NADPH + H+ + 5-methyl-3-oxo-hexanoyl-ACP -> NADP + 5-methyl-3-hydroxy-hexanoyl-ACP in the cytosol. 5-methyl-3-oxo-hexanoyl-ACP:NADP+ oxidoreductase (EC 1.1.1.0), no gene assigned.
- 5-methyl-3-hydroxy-hexanoyl-ACP -> H2O + 5-methyl-trans-hex-2-enoyl-ACP in the cytosol. 5-methyl-3-hydroxy-hexanoyl-ACP hydro-lyase (EC 4.2.1.0), no gene assigned.
- NADPH + H+ + 5-methyl-trans-hex-2-enoyl-ACP -> NADP + 5-methyl-hexanoyl-ACP in the cytosol. 5-methyl-trans-hex-2-enoyl-ACP:NADP+ oxidoreductase (A-specific) (EC 1.3.1.0), no gene assigned.
- Malonyl-acyl-carrierprotein- + 5-methyl-hexanoyl-ACP -> CO2 + ACP + 7-methyl-3-oxo-octanoyl-ACP in the cytosol. 5-methyl-hexanoyl-ACP:malonyl-[acyl-carrier-protein] C-acyltransferase (decarboxylating) (EC 2.3.1.0), no gene assigned.
- NADPH + H+ + 7-methyl-3-oxo-octanoyl-ACP -> NADP + 7-methyl-3-hydroxy-octanoyl-ACP in the cytosol. 7-methyl-3-oxo-octanoyl-ACP:NADP+ oxidoreductase (EC 1.1.1.0), no gene assigned.
- 7-methyl-3-hydroxy-octanoyl-ACP -> H2O + 7-methyl-trans-oct-2-enoyl-ACP in the cytosol. 7-methyl-3-hydroxy-octanoyl-ACP hydro-lyase (EC 4.2.1.0), no gene assigned.
- NADPH + H+ + 7-methyl-trans-oct-2-enoyl-ACP -> NADP + 7-methyl-octanoyl-ACP in the cytosol. 7-methyl-trans-oct-2-enoyl-ACP:NADP+ oxidoreductase (A-specific) (EC 1.3.1.0), no gene assigned.
- Malonyl-acyl-carrierprotein- + 7-methyl-octanoyl-ACP -> CO2 + ACP + 9-methyl-3-oxo-decanoyl-ACP in the cytosol. 7-methyl-octanoyl-ACP:malonyl-[acyl-carrier-protein] C-acyltransferase (decarboxylating) (EC 2.3.1.0), no gene assigned.
- NADPH + H+ + 9-methyl-3-oxo-decanoyl-ACP -> NADP + 9-methyl-3-hydroxy-decanoyl-ACP in the cytosol. 9-methyl-3-oxo-decanoyl-ACP:NADP+ oxidoreductase (EC 1.1.1.0), no gene assigned.
- 9-methyl-3-hydroxy-decanoyl-ACP -> H2O + 9-methyl-trans-dec-2-enoyl-ACP in the cytosol. 9-methyl-3-hydroxy-decanoyl-ACP hydro-lyase (EC 4.2.1.0), no gene assigned.
- NADPH + H+ + 9-methyl-trans-dec-2-enoyl-ACP -> NADP + 9-methyl-decanoyl-ACP in the cytosol. 9-methyl-trans-dec-2-enoyl-ACP:NADP+ oxidoreductase (A-specific) (EC 1.3.1.0), no gene assigned.
- Malonyl-acyl-carrierprotein- + 9-methyl-decanoyl-ACP -> CO2 + ACP + 11-methyl-3-oxo-dodecanoyl-ACP in the cytosol. 9-methyl-decanoyl-ACP:malonyl-[acyl-carrier-protein] C-acyltransferase (decarboxylating) (EC 2.3.1.0), no gene assigned.
- NADPH + H+ + 11-methyl-3-oxo-dodecanoyl-ACP -> NADP + 11-methyl-3-hydroxy-dodecanoyl-ACP in the cytosol. 11-methyl-3-oxo-dodecanoyl-ACP:NADP+ oxidoreductase (EC 1.1.1.0), no gene assigned.
- NADPH + H+ + 4-methyl-3-oxo-hexanoyl-ACP -> NADP + 4-methyl-3-hydroxy-hexanoyl-ACP in the cytosol. 4-methyl-3-oxo-hexanoyl-ACP:NADP+ oxidoreductase (EC 1.1.1.0), no gene assigned.
- 4-methyl-3-hydroxy-hexanoyl-ACP -> H2O + 4-methyl-trans-hex-2-enoyl-ACP in the cytosol. 4-methyl-3-hydroxy-hexanoyl-ACP hydro-lyase (EC 4.2.1.0), no gene assigned.
- NADPH + H+ + 4-methyl-trans-hex-2-enoyl-ACP -> NADP + 4-methyl-hexanoyl-ACP in the cytosol. 4-methyl-trans-hex-2-enoyl-ACP:NADP+ oxidoreductase (A-specific) (EC 1.3.1.0), no gene assigned.
- Malonyl-acyl-carrierprotein- + 4-methyl-hexanoyl-ACP -> CO2 + ACP + 6-methyl-3-oxo-octanoyl-ACP in the cytosol. 4-methyl-hexanoyl-ACP:malonyl-[acyl-carrier-protein] C-acyltransferase (decarboxylating) (EC 2.3.1.0), no gene assigned.
- NADPH + H+ + 6-methyl-3-oxo-octanoyl-ACP -> NADP + 6-methyl-3-hydroxy-octanoyl-ACP in the cytosol. 6-methyl-3-oxo-octanoyl-ACP:NADP+ oxidoreductase (EC 1.1.1.0), no gene assigned.
- 6-methyl-3-hydroxy-octanoyl-ACP -> H2O + 6-methyl-trans-oct-2-enoyl-ACP in the cytosol. 6-methyl-3-hydroxy-octanoyl-ACP hydro-lyase (EC 4.2.1.0), no gene assigned.
- NADPH + H+ + 6-methyl-trans-oct-2-enoyl-ACP -> NADP + 6-methyl-octanoyl-ACP in the cytosol. 6-methyl-trans-oct-2-enoyl-ACP:NADP+ oxidoreductase (A-specific) (EC 1.3.1.0), no gene assigned.
- Malonyl-acyl-carrierprotein- + 6-methyl-octanoyl-ACP -> CO2 + ACP + 8-methyl-3-oxo-decanoyl-ACP in the cytosol. 6-methyl-octanoyl-ACP:malonyl-[acyl-carrier-protein] C-acyltransferase (decarboxylating) (EC 2.3.1.0), no gene assigned.
- NADPH + H+ + 8-methyl-3-oxo-decanoyl-ACP -> NADP + 8-methyl-3-hydroxy-decanoyl-ACP in the cytosol. 8-methyl-3-oxo-decanoyl-ACP:NADP+ oxidoreductase (EC 1.1.1.0), no gene assigned.
- 8-methyl-3-hydroxy-decanoyl-ACP -> H2O + 8-methyl-trans-dec-2-enoyl-ACP in the cytosol. 8-methyl-3-hydroxy-decanoyl-ACP hydro-lyase (EC 4.2.1.0), no gene assigned.
- NADH + H+ + 8-methyl-trans-dec-2-enoyl-ACP -> NAD + 8-methyl-decanoyl-ACP in the cytosol. 8-methyl-trans-dec-2-enoyl-ACP:NAD+ oxidoreductase (A-specific) (EC 1.3.1.0), no gene assigned.
- Malonyl-acyl-carrierprotein- + 8-methyl-decanoyl-ACP -> CO2 + ACP + 10-methyl-3-oxo-dodecanoyl-ACP in the cytosol. 8-methyl-decanoyl-ACP:malonyl-[acyl-carrier-protein] C-acyltransferase (decarboxylating) (EC 2.3.1.0), no gene assigned.
- NADPH + H+ + 10-methyl-3-oxo-dodecanoyl-ACP -> NADP + 10-methyl-3-hydroxy-dodecanoyl-ACP in the cytosol. 10-methyl-3-oxo-dodecanoyl-ACP:NADP+ oxidoreductase (EC 1.1.1.0), no gene assigned.
- 10-methyl-3-hydroxy-dodecanoyl-ACP -> H2O + 10-methyl-trans-dodec-2-enoyl-ACP in the cytosol. 10-methyl-3-hydroxy-dodecanoyl-ACP hydro-lyase (EC 4.2.1.0), no gene assigned.
- NADPH + H+ + 10-methyl-trans-dodec-2-enoyl-ACP -> NADP + 10-methyl-dodecanoyl-ACP in the cytosol. 10-methyl-trans-dodec-2-enoyl-ACP:NADP+ oxidoreductase (A-specific) (EC 1.3.1.0), no gene assigned.
- Malonyl-acyl-carrierprotein- + 10-methyl-dodecanoyl-ACP -> CO2 + ACP + 12-methyl-3-oxo-tetra-decanoyl-ACP in the cytosol. 10-methyl-dodecanoyl-ACP:malonyl-[acyl-carrier-protein] C-acyltransferase (decarboxylating) (EC 2.3.1.0), no gene assigned.
- NADPH + H+ + 12-methyl-3-oxo-tetra-decanoyl-ACP -> NADP + 12-methyl-3-hydroxy-tetra-decanoyl-ACP in the cytosol. 12-methyl-3-oxo-tetra-decanoyl-ACP:NADP+ oxidoreductase (EC 1.1.1.0), no gene assigned.
- 12-methyl-3-hydroxy-tetra-decanoyl-ACP -> H2O + 12-methyl-trans-tetra-dec-2-enoyl-ACP in the cytosol. 12-methyl-3-hydroxy-tetra-decanoyl-ACP hydro-lyase (EC 4.2.1.0), no gene assigned.
- NADPH + H+ + 12-methyl-trans-tetra-dec-2-enoyl-ACP -> NADP + 12-methyl-tetra-decanoyl-ACP in the cytosol. 12-methyl-trans-tetra-dec-2-enoyl-ACP:NADP+ oxidoreductase (A-specific) (EC 1.3.1.0), no gene assigned.
- Malonyl-acyl-carrierprotein- + 12-methyl-tetra-decanoyl-ACP -> CO2 + ACP + 14-methyl-3-oxo-hexa-decanoyl-ACP in the cytosol. 12-methyl-tetra-decanoyl-ACP:malonyl-[acyl-carrier-protein] C-acyltransferase (decarboxylating) (EC 2.3.1.0), no gene assigned.
- NADPH + H+ + 14-methyl-3-oxo-hexa-decanoyl-ACP -> NADP + 14-methyl-3-hydroxy-hexa-decanoyl-ACP in the cytosol. 14-methyl-3-oxo-hexa-decanoyl-ACP:NADP+ oxidoreductase (EC 1.1.1.0), no gene assigned.
- 14-methyl-3-hydroxy-hexa-decanoyl-ACP -> H2O + 14-methyl-trans-hexa-dec-2-enoyl-ACP in the cytosol. 14-methyl-3-hydroxy-hexa-decanoyl-ACP hydro-lyase (EC 4.2.1.0), no gene assigned.
- NADPH + H+ + 14-methyl-trans-hexa-dec-2-enoyl-ACP -> NADP + 14-methyl-hexa-decanoyl-ACP in the cytosol. 14-methyl-trans-hexa-dec-2-enoyl-ACP:NADP+ oxidoreductase (A-specific) (EC 1.3.1.0), no gene assigned.
- CoA + 2 H+ + 14-methyl-hexa-decanoyl-ACP -> fa12coa + ACP in the cytosol. 14-methyl-hexa-decanoyl-ACP:[acyl-carrier-protein] transferase (EC 2.3.1.0), no gene assigned.
- Malonyl-acyl-carrierprotein- + 13-methyl-tetra-decanoyl-ACP -> CO2 + ACP + 15-methyl-3-oxo-hexa-decanoyl-ACP in the cytosol. 13-methyl-tetra-decanoyl-ACP:malonyl-[acyl-carrier-protein] C-acyltransferase (decarboxylating) (EC 2.3.1.0), no gene assigned.
- NADPH + H+ + 15-methyl-3-oxo-hexa-decanoyl-ACP -> NADP + 15-methyl-3-hydroxy-hexa-decanoyl-ACP in the cytosol. 15-methyl-3-oxo-hexa-decanoyl-ACP:NADP+ oxidoreductase (EC 1.1.1.0), no gene assigned.
- 15-methyl-3-hydroxy-hexa-decanoyl-ACP -> H2O + 15-methyl-trans-hexa-dec-2-enoyl-ACP in the cytosol. 15-methyl-3-hydroxy-hexa-decanoyl-ACP hydro-lyase (EC 4.2.1.0), no gene assigned.
- NADPH + H+ + 15-methyl-trans-hexa-dec-2-enoyl-ACP -> NADP + 15-methyl-hexa-decanoyl-ACP in the cytosol. 15-methyl-trans-hexa-dec-2-enoyl-ACP:NADP+ oxidoreductase (A-specific) (EC 1.3.1.0), no gene assigned.
- CoA + 2 H+ + 15-methyl-hexa-decanoyl-ACP -> fa11coa + ACP in the cytosol. 15-methyl-hexa-decanoyl-ACP:[acyl-carrier-protein] transferase (EC 2.3.1.0), no gene assigned.
- NADPH + H+ + 13-methyl-3-oxo-tetra-decanoyl-ACP -> NADP + 13-methyl-3-hydroxy-tetra-decanoyl-ACP in the cytosol. 13-methyl-3-oxo-tetra-decanoyl-ACP:NADP+ oxidoreductase (EC 1.1.1.0), no gene assigned.
- 13-methyl-3-hydroxy-tetra-decanoyl-ACP -> H2O + 13-methyl-trans-tetra-dec-2-enoyl-ACP in the cytosol. 13-methyl-3-hydroxy-tetra-decanoyl-ACP hydro-lyase (EC 4.2.1.0), no gene assigned.
- NADH + H+ + 13-methyl-trans-tetra-dec-2-enoyl-ACP -> NAD + 13-methyl-tetra-decanoyl-ACP in the cytosol. 13-methyl-trans-tetra-dec-2-enoyl-ACP:NAD+ oxidoreductase (A-specific) (EC 1.3.1.0), no gene assigned.
- NADPH + H+ + 11-methyl-trans-dodec-2-enoyl-ACP -> NADP + 11-methyl-dodecanoyl-ACP in the cytosol. 11-methyl-trans-dodec-2-enoyl-ACP:NADP+ oxidoreductase (A-specific) (EC 1.3.1.0), no gene assigned.